# Styrene degradation - Streptococcus agalactiae 09mas018883
KEGG pathway sagm00643
Organism: Streptococcus agalactiae 09mas018883 (Prokaryotes > Bacteria > Bacilli > Streptococcus)
Projected from a reference pathway through KEGG orthologs, so not all of it need apply to this organism.
Class: Metabolism > Xenobiotics biodegradation and metabolism

## Reactions
  Acrylamide => Acrylic acid. Acrylic acid + Ammonia <=> Acrylamide + H2O (R05551, EC 3.5.1.4). Catalysed by amidase: BSA_16730, BSA_15530.
  3-Vinylcatechol => 2-Hydroxy-6-oxoocta-2,4,7-trienoate. 3-Vinylcatechol + Oxygen <=> 2-Hydroxy-6-oxoocta-2,4,7-trienoate (R05404, EC 1.13.11.2). Catalysed by catechol 2,3-dioxygenase: BSA_20680.
  2-Phenylacetamide => Phenylacetic acid. 2-Phenylacetamide + H2O <=> Phenylacetic acid + Ammonia (R02540, EC 3.5.1.4). Catalysed by amidase: BSA_16730, BSA_15530.
